B_fragilis_NCTC9343 (cumbof/muODE): peptidoglycan recycling II
Organism: an organism or community that the file does not name
8 reactions and 12 genes.

1. chitobiose N-acetylglucosaminohydrolase, EC 3.2.1.52
   H2O + Chitobiose => 2 N-Acetyl-D-glucosamine  (cytosol)
   Genes: NC_003228_3_1720 or NC_003228_3_1722 or NC_003228_3_2101 or NC_003228_3_3016 or NC_003228_3_3019 or NC_003228_3_3026 or NC_003228_3_314 or NC_003228_3_3548 or NC_003228_3_3986 or NC_003228_3_488 or NC_003228_3_636 or NC_003228_3_909

2. beta-D-Galactosyl-1,4-beta-D-glucosylceramide N-acetylhexosaminohydrolase, EC 3.2.1.52
   H2O + GA2 => LacCer + N-Acetyl-D-chondrosamine  (cytosol)
   Genes: NC_003228_3_1720 or NC_003228_3_1722 or NC_003228_3_2101 or NC_003228_3_3016 or NC_003228_3_3019 or NC_003228_3_3026 or NC_003228_3_314 or NC_003228_3_3548 or NC_003228_3_3986 or NC_003228_3_488 or NC_003228_3_636 or NC_003228_3_909

3. Trihexosylceramide N-acetylhexosaminohydrolase, EC 3.2.1.52
   H2O + Globoside => N-Acetyl-D-chondrosamine + Trihexosylceramide  (cytosol)
   Genes: NC_003228_3_1720 or NC_003228_3_1722 or NC_003228_3_2101 or NC_003228_3_3016 or NC_003228_3_3019 or NC_003228_3_3026 or NC_003228_3_314 or NC_003228_3_3548 or NC_003228_3_3986 or NC_003228_3_488 or NC_003228_3_636 or NC_003228_3_909

4. N-Acetyl-D-galactosaminyl-(N-acetylneuraminyl)-D-galactosyl-D- glucosylceramide N-acetylhexosaminohydrolase, EC 3.2.1.52
   H2O + GM2 => N-Acetyl-D-chondrosamine + GM3  (cytosol)
   Genes: NC_003228_3_1720 or NC_003228_3_1722 or NC_003228_3_2101 or NC_003228_3_3016 or NC_003228_3_3019 or NC_003228_3_3026 or NC_003228_3_314 or NC_003228_3_3548 or NC_003228_3_3986 or NC_003228_3_488 or NC_003228_3_636 or NC_003228_3_909

5. chitobiose N-acetylglucosaminohydrolase, EC 3.2.1.52
   H2O + Chitobiose => 2 N-Acetyl-beta-D-glucosamine  (cytosol)
   Genes: NC_003228_3_1720 or NC_003228_3_1722 or NC_003228_3_2101 or NC_003228_3_3016 or NC_003228_3_3019 or NC_003228_3_3026 or NC_003228_3_314 or NC_003228_3_3548 or NC_003228_3_3986 or NC_003228_3_488 or NC_003228_3_636 or NC_003228_3_909

6. beta-D-Galactosyl-1,4-beta-D-glucosylceramide N-acetylhexosaminohydrolase, EC 3.2.1.52
   H2O + GA2 => LacCer + N-Acetyl-beta-D-galactosamine  (cytosol)
   Genes: NC_003228_3_1720 or NC_003228_3_1722 or NC_003228_3_2101 or NC_003228_3_3016 or NC_003228_3_3019 or NC_003228_3_3026 or NC_003228_3_314 or NC_003228_3_3548 or NC_003228_3_3986 or NC_003228_3_488 or NC_003228_3_636 or NC_003228_3_909

7. Trihexosylceramide N-acetylhexosaminohydrolase, EC 3.2.1.52
   H2O + Globoside => Trihexosylceramide + N-Acetyl-beta-D-galactosamine  (cytosol)
   Genes: NC_003228_3_1720 or NC_003228_3_1722 or NC_003228_3_2101 or NC_003228_3_3016 or NC_003228_3_3019 or NC_003228_3_3026 or NC_003228_3_314 or NC_003228_3_3548 or NC_003228_3_3986 or NC_003228_3_488 or NC_003228_3_636 or NC_003228_3_909

8. N-Acetyl-D-galactosaminyl-(N-acetylneuraminyl)-D-galactosyl-D- glucosylceramide N-acetylhexosaminohydrolase, EC 3.2.1.52
   H2O + GM2 => GM3 + N-Acetyl-beta-D-galactosamine  (cytosol)
   Genes: NC_003228_3_1720 or NC_003228_3_1722 or NC_003228_3_2101 or NC_003228_3_3016 or NC_003228_3_3019 or NC_003228_3_3026 or NC_003228_3_314 or NC_003228_3_3548 or NC_003228_3_3986 or NC_003228_3_488 or NC_003228_3_636 or NC_003228_3_909